Path2Models BMID000000142059: Butirosin and neomycin biosynthesis
Organism: Pseudomonas putida ND6
3 reactions and 2 genes.
The model assigns no subsystems; reactions are grouped by the KEGG pathway of their KEGG reaction, so a group may be only a fragment of its pathway. Arrows are two-way because the pipeline did not curate directions.

1. ATP:D-glucose 6-phosphotransferase (MNXR2720_i), EC 2.7.1.1, 2.7.1.2
   H(+) + beta-D-glucose 6-phosphate(2-) + ADP <-> ATP + D-glucopyranose  (intracellular)
   Genes: YSA_07102

2. FMNH2:NADP+ oxidoreductase (MNXR55424_i), EC 1.5.1.-, 1.5.1.29, 1.5.1.38, 1.5.1.39
   2 H(+) + flavin mononucleotide + NADPH <-> FMNH2 + NADP(+)  (intracellular)
   Genes: YSA_05460

3. FMNH2:NAD+ oxidoreductase (MNXR55427_i), EC 1.5.1.-, 1.5.1.29, 1.5.1.39, 1.5.1.41, 1.5.1.42
   2 H(+) + NADH(2-) + flavin mononucleotide <-> FMNH2 + NAD(+)  (intracellular)
   Genes: YSA_05460

Genes: YSA_07102, YSA_05460